Arginine and proline metabolism in Streptococcus agalactiae MRI Z1 022
Subsystem of AGORA2 Streptococcus agalactiae MRI Z1 022, a genome-scale metabolic model of Streptococcus agalactiae MRI Z1 022, version 2.01. It holds 18 reactions and 24 genes.

- 1-Pyrroline-4-hydroxy-2-carboxylate + H2O + H+ ⇌ 2,5-Dioxopentanoate + Ammonium in the cytosol. 1-Pyrroline-4-hydroxy-2-carboxylate aminohydrolase (decyclizing) (EC 3.5.4.22), encoded by SAG0140_RS116040. MetaNetX MNXR93752.
- 5-Deoxyadenosine + H2O → 5-deoxyribose + Adenine in the cytosol. 5-deoxyadenosine nuclosidase, no gene assigned.
- S-Adenosyl-L-methionine + H+ → S-Adenosylmethioninamine + CO2 in the cytosol. Adenosylmethionine Decarboxylase (EC 4.1.1.50), no gene assigned. Rhea 15984; KEGG R00178; MetaNetX MNXR95455.
- 4-Aminobutanoate + L-arginine ⇌ 4-Guanidinobutanoate + Ornithine in the cytosol. L-Arginine:glycine amidinotransferase, encoded by SAG0140_RS117455 or fsa or SAG0140_RS112435.
- 2-Oxoglutarate + Ornithine → L-Glutamate 5-semialdehyde + L-glutamate in the cytosol. ornithine transaminase (EC 2.6.1.13), no gene assigned. MetaNetX MNXR32050.
- ATP + L-glutamate → ADP + L-Glutamate 5-phosphate in the cytosol. glutamate 5-kinase (EC 2.7.2.11), encoded by 1154864.3.2232.peg. MetaNetX MNXR32778.
- L-arginine + H2O → L-citrulline + Ammonium in the cytosol. Arginine deiminase (EC 3.5.3.6), encoded by (SAG0140_RS116515 or WP_000194841.1) or (SAG0140_RS116515 or WP_000194841.1). MetaNetX MNXR81722.
- ATP + CO2 + Ammonium ⇌ ADP + Carbamoyl phosphate + 2 H+ in the cytosol. Carbamate kinase (EC 2.7.2.2), encoded by SAG0140_RS119740 or WP_000237848.1 or arcC or SAG0140_RS116530. MetaNetX MNXR81878.
- N(2)-acetyl-L-ornithine + Carbamoyl phosphate → N-Acetyl-L-citrulline + phosphate in the cytosol. N-acetylornithine carbamoyltransferase (EC 2.1.3.9), encoded by tkt or WP_017648168.1 or SAG0140_RS112180. MetaNetX MNXR8742.
- creatinine + H2O + H+ ⇌ N-Methylhydantoin + Ammonium in the cytosol. Creatinine iminohydrolase, encoded by SAG0140_RS116050.
- 2-Oxoglutarate + erythro-4-hydroxy-L-glutamate(1-) → 4-hydroxy-2-oxoglutarate(2-) + L-glutamate in the cytosol. L-Erythro-4-Hydroxyglutamate:2-Oxoglutarate Aminotransferase (EC 2.6.1.1), encoded by SAG0140_RS113255 or QOR44_RS02875. MetaNetX MNXR33771.
- 4-hydroxy-2-oxoglutarate(2-) ⇌ glyoxylate + Pyruvate in the cytosol. 2-dehydro-3-deoxy-phosphogluconate aldolase (EC 4.1.2.14), encoded by ((SAG0140_RS117230 or SAG0140_RS119880) and (SAG0140_RS119880 or SAG0140_RS117230)) or (SAG0140_RS119880 or SAG0140_RS117230). MetaNetX MNXR1487.
- gamma-glutamyl-gamma-butyraldehyde + H2O + NADP+ ⇌ gamma-glutamyl-gamma aminobutyric acid + 2 H+ + NADPH in the cytosol. gamma-glutamyl-gamma aminobutyric acid dehydrogenase (EC 1.2.1.-), encoded by SAG0140_RS120500 or WP_000542446.1. MetaNetX MNXR2598.
- gamma-glutamyl-gamma-butyraldehyde + H2O + NAD+ ⇌ gamma-glutamyl-gamma aminobutyric acid + 2 H+ + NADH in the cytosol. Gamma-glutamyl-gamma aminobutyric acid dehydrogenase, NAD (EC 1.2.1.-), encoded by SAG0140_RS120500 or WP_000542446.1. MetaNetX MNXR85589.
- 5-Methylthioadenosine + H2O → 5-Methylthio-D-ribose + Adenine in the cytosol. methylthioadenosine nucleosidase (EC 3.2.2.16), encoded by SAG0140_RS118740 and SAG0140_RS118740. MetaNetX MNXR3638.
- NADP+ + L-proline ⇌ 1-Pyrroline-5-carboxylate + 2 H+ + NADPH in the cytosol. L-ProlineNADP+ 5-oxidoreductase (EC 1.5.1.2), encoded by SAG0140_RS114795 or WP_001865901.1. MetaNetX MNXR7299.
- NAD+ + L-proline → 1-Pyrroline-5-carboxylate + 2 H+ + NADH in the cytosol. L-ProlineNAD+ 5-Oxidoreductase (EC 1.5.1.2, 1.5.99.8), encoded by SAG0140_RS114795 or WP_001865901.1. Rhea 14108; KEGG R01248; MetaNetX MNXR102303.
- 2 H2O + 2 H+ + N2-Succinyl-L-arginine → CO2 + 2 Ammonium + N2-Succinyl-L-ornithine in the cytosol. Succinylarginine dihydrolase (EC 2.6.1.69), encoded by WP_000194841.1 or SAG0140_RS116515. MetaNetX MNXR84149.

Genes: SAG0140_RS116040, tkt, WP_017648168.1, SAG0140_RS112180, SAG0140_RS117455, fsa, SAG0140_RS112435, SAG0140_RS116515, WP_000194841.1, SAG0140_RS119740, WP_000237848.1, arcC, SAG0140_RS116530, SAG0140_RS116050, SAG0140_RS117230, SAG0140_RS119880, SAG0140_RS113255, QOR44_RS02875, SAG0140_RS120500, WP_000542446.1, 1154864.3.2232.peg, SAG0140_RS118740, SAG0140_RS114795, WP_001865901.1